Galactose metabolism in Clostridium acetobutylicum DSM 1731
Subsystem of Path2Models BMID000000141349, a genome-scale metabolic model of Clostridium acetobutylicum DSM 1731. It holds 25 reactions and 38 genes.
The model assigns no subsystems; reactions are grouped by the KEGG pathway of their KEGG reaction, so a group may be only a fragment of its pathway. Arrows are two-way because the pipeline did not curate directions.

1. alpha-D-Glucose 1-phosphate 1,6-phosphomutase, EC 5.4.2.10, 5.4.2.2, 5.4.2.5, 5.4.2.6, 5.4.2.8
   alpha-D-glucose 6-phosphate(2-) ⇌ alpha-D-glucose 1-phosphate(2-)  (intracellular)
   Genes: SMB_RS11930 or MetaCyc_GIVN_2408_MONOMER
   KEGG R00959

2. UTP:alpha-D-glucose-1-phosphate uridylyltransferase, EC 2.7.7.9
   H(+) + diphosphate(3-) + UDP-D-glucose(2-) ⇌ H(+) + UTP (3-) + alpha-D-glucose 1-phosphate(2-)  (intracellular)
   Genes: galU or galU or MetaCyc_GIVN_2321_MONOMER or MetaCyc_GIVN_2406_MONOMER
   KEGG R00289

3. UDP-glucose:alpha-D-galactose-1-phosphate uridylyltransferase, EC 2.7.7.12
   alpha-D-galactose 1-phosphate(2-) + UDP-D-glucose(2-) ⇌ alpha-D-glucose 1-phosphate(2-) + UDP-alpha-D-galactose  (intracellular)
   Genes: galT or galT or MetaCyc_GIVN_2946_MONOMER or MetaCyc_GIVN_3067_MONOMER
   KEGG R00955

4. UDP-glucose 4-epimerase, EC 5.1.3.2
   UDP-D-glucose(2-) ⇌ UDP-alpha-D-galactose  (intracellular)
   Genes: SMB_RS04205 or galE or SMB_RS11915 or galE or MetaCyc_GIVN_1499_MONOMER or MetaCyc_GIVN_2405_MONOMER or MetaCyc_GIVN_3066_MONOMER
   KEGG R00291

5. UTP:alpha-D-galactose-1-phosphate uridylyltransferase, EC 2.7.7.10
   H(+) + diphosphate(3-) + UDP-alpha-D-galactose ⇌ H(+) + UTP (3-) + alpha-D-galactose 1-phosphate(2-)  (intracellular)
   Genes: galT or galT or MetaCyc_GIVN_2321_MONOMER or MetaCyc_GIVN_2946_MONOMER or MetaCyc_GIVN_3067_MONOMER
   KEGG R00502

6. ATP:D-galactose 1-phosphotransferase, EC 2.7.1.6
   H(+) + alpha-D-galactose 1-phosphate(2-) + ADP ⇌ ATP + D-galactopyranose  (intracellular)
   Genes: SMB_RS15160
   KEGG R01092

7. Galactan galactohydrolase, EC 3.2.1.23
   H2O + galactan ⇌ galactan + D-galactopyranose  (intracellular)
   Genes: SMB_RS12835
   KEGG R01105, R06202

8. UTP:D-Tagatose 6-phosphate 1-phosphotransferase, EC 2.7.1.11
   2 H(+) + D-tagatose 1,6-bisphosphate + UDP ⇌ UTP (3-) + D-tagatofuranose 6-phosphate(2-)  (intracellular)
   Genes: pfkA or SMB_RS15120
   KEGG R03238

9. ATP:D-tagatose-6-phosphate 1-phosphotransferase, EC 2.7.1.11, 2.7.1.144, 2.7.1.145, 2.7.1.56
   H(+) + D-tagatose 1,6-bisphosphate + ADP ⇌ ATP + D-tagatofuranose 6-phosphate(2-)  (intracellular)
   Genes: SMB_RS15120 or pfkA or MetaCyc_GIVN_3057_MONOMER
   KEGG R03236

10. CTP:D-Tagatose 6-phosphate 1-phosphotransferase, EC 2.7.1.11
   2 H(+) + D-tagatose 1,6-bisphosphate + CDP ⇌ CTP(3-) + D-tagatofuranose 6-phosphate(2-)  (intracellular)
   Genes: pfkA or SMB_RS15120
   KEGG R03237

11. ITP:D-Tagatose 6-phosphate 1-phosphotransferase, EC 2.7.1.11
   2 H(+) + D-tagatose 1,6-bisphosphate + IDP ⇌ ITP(3-) + D-tagatofuranose 6-phosphate(2-)  (intracellular)
   Genes: pfkA or SMB_RS15120
   KEGG R03239

12. D-Galactose 6-phosphate ketol-isomerase, EC 5.3.1.26
   D-tagatofuranose 6-phosphate(2-) ⇌ D-galactose 6-phosphate  (intracellular)
   Genes: lacB or lacA or MetaCyc_GIVN_3059_MONOMER or MetaCyc_GIVN_3060_MONOMER
   KEGG R03240

13. Lactose 6-phosphate 6-phosphogalactohydrolase, EC 3.2.1.85
   H2O + lactose 6-phosphate ⇌ beta-D-glucose + D-galactose 6-phosphate  (intracellular)
   Genes: lacG or MetaCyc_GIVN_3069_MONOMER
   KEGG R03256, R06110

14. UDP-D-galactopyranose furanomutase, EC 5.4.99.9
   UDP-alpha-D-galactose ⇌ UDP-alpha-D-galactofuranose  (intracellular)
   Genes: MetaCyc_GIVN_2240_MONOMER
   KEGG R00505

15. ATP:alpha-D-glucose 6-phosphotransferase, EC 2.7.1.1, 2.7.1.2
   H(+) + alpha-D-glucose 6-phosphate(2-) + ADP ⇌ ATP + alpha-D-glucose  (intracellular)
   Genes: SMB_RS13315
   KEGG R01786

16. alpha-D-Glucose 6-phosphate phosphohydrolase, EC 3.1.3.9
   H2O + alpha-D-glucose 6-phosphate(2-) ⇌ phosphate + alpha-D-glucose  (intracellular)
   Genes: SMB_RS13315
   KEGG R01788

17. Protein-N(pai)-phosphohistidine:sugar N(pai)-phosphotransferase, EC 2.7.1.69
   2 H(+) + galactitol 1-phosphate + Protein histidine ⇌ galactitol + Protein N(pi)-phospho-L-histidine  (intracellular)
   Genes: SMB_RS15145 or SMB_RS15150 or SMB_RS15155
   KEGG R05570

18. Protein-N(pai)-phosphohistidine:sugar N(pai)-phosphotransferase, EC 2.7.1.69
   2 H(+) + lactose 6-phosphate + Protein histidine ⇌ lactose + Protein N(pi)-phospho-L-histidine  (intracellular)
   Genes: SMB_RS15185 or SMB_RS15190
   KEGG R04393, R06237

19. Protein-N(pai)-phosphohistidine:N-Acetyl-D-galactosamine N(pai)-phosphotransferase, EC 2.7.1.69
   2 H(+) + Protein histidine + N-acetyl-D-galactosamine 6-phosphate ⇌ N-acetyl-D-galactosamine + Protein N(pi)-phospho-L-histidine  (intracellular)
   Genes: SMB_RS07555
   KEGG R08366

20. Protein-N(pai)-phosphohistidine:D-Galactosamine N(pai)-phosphotransferase, EC 2.7.1.69
   2 H(+) + D-galactosamine 6-phosphate + Protein histidine ⇌ Protein N(pi)-phospho-L-histidine + D-Chondrosamine  (intracellular)
   Genes: SMB_RS07555
   KEGG R08367

21. D-tagatose 1,6-bisphosphate D-glyceraldehyde-3-phosphate-lyase (glycerone-phosphate-forming), EC 4.1.2.40
   D-tagatose 1,6-bisphosphate ⇌ D-glyceraldehyde 3-phosphate + glycerone phosphate  (intracellular)
   Genes: SMB_RS15125 or MetaCyc_GIVN_3058_MONOMER
   KEGG R01069

22. Stachyose fructohydrolase, EC 3.2.1.26
   stachyose + H2O ⇌ beta-D-fructofuranose + manninotriose  (intracellular)
   Genes: SMB_RS02345
   KEGG R03635, R06101

23. sucrose glucohydrolase, EC 3.2.1.10, 3.2.1.20, 3.2.1.26, 3.2.1.48
   sucrose + H2O ⇌ beta-D-fructofuranose + D-glucopyranose  (intracellular)
   Genes: SMB_RS14820
   KEGG R00801, R06087

24. Raffinose fructohydrolase, EC 3.2.1.26
   H2O + raffinose ⇌ melibiose + beta-D-fructofuranose  (intracellular)
   Genes: SMB_RS02345
   KEGG R02410, R06100

25. N-acetyl-D-galactosamine 6-phosphate amidohydrolase, EC 3.5.1.25
   H2O + N-acetyl-D-galactosamine 6-phosphate ⇌ acetate + D-galactosamine 6-phosphate  (intracellular)
   Genes: MetaCyc_GIVN_215_MONOMER
   KEGG R05168

Genes: SMB_RS11930, MetaCyc_GIVN_2408_MONOMER, SMB_RS13315, galU, MetaCyc_GIVN_2321_MONOMER, MetaCyc_GIVN_2406_MONOMER, SMB_RS15145, SMB_RS15150, SMB_RS15155, SMB_RS15120, pfkA, MetaCyc_GIVN_3057_MONOMER, SMB_RS15125, MetaCyc_GIVN_3058_MONOMER, lacG, MetaCyc_GIVN_3069_MONOMER, SMB_RS02345, SMB_RS14820, SMB_RS15185, SMB_RS15190, SMB_RS04205, galE, SMB_RS11915, MetaCyc_GIVN_1499_MONOMER, MetaCyc_GIVN_2405_MONOMER, MetaCyc_GIVN_3066_MONOMER, galT, MetaCyc_GIVN_2946_MONOMER, MetaCyc_GIVN_3067_MONOMER, SMB_RS15160, SMB_RS12835, lacB, lacA, MetaCyc_GIVN_3059_MONOMER, MetaCyc_GIVN_3060_MONOMER, SMB_RS07555, MetaCyc_GIVN_2240_MONOMER, MetaCyc_GIVN_215_MONOMER